Patatin-like phospholipase domain-containing protein 4 (gene PNPLA4, UniProt P41247, HMDBP03160, locus Xp22.3); also called Protein GS2 (part 17 of 28)

Organism: Homo sapiens

Associated metabolites:
TG(20:1(11Z)/22:6(4Z,7Z,10Z,13Z,16Z,19Z)/O-18:0); TG(20:1(11Z)/O-18:0/20:1(11Z)); TG(20:1(11Z)/O-18:0/20:3(5Z,8Z,11Z)); TG(20:1(11Z)/O-18:0/22:1(13Z)); TG(20:1(11Z)/O-18:0/24:1(15Z)); TG(20:1(11Z)/O-18:0/18:2(9Z,12Z)); TG(20:1(11Z)/O-18:0/18:3(6Z,9Z,12Z)); TG(20:1(11Z)/O-18:0/20:2n6); TG(20:1(11Z)/O-18:0/20:3n6); TG(20:1(11Z)/O-18:0/20:4(5Z,8Z,11Z,14Z)); TG(20:1(11Z)/O-18:0/22:2(13Z,16Z)); TG(20:1(11Z)/O-18:0/22:4(7Z,10Z,13Z,16Z)); TG(20:1(11Z)/O-18:0/22:5(4Z,7Z,10Z,13Z,16Z)); TG(20:1(11Z)/O-18:0/18:3(9Z,12Z,15Z)); TG(20:1(11Z)/O-18:0/18:4(6Z,9Z,12Z,15Z)); TG(20:1(11Z)/O-18:0/20:4(8Z,11Z,14Z,17Z)); TG(20:1(11Z)/O-18:0/20:5(5Z,8Z,11Z,14Z,17Z)); TG(20:1(11Z)/O-18:0/22:5(7Z,10Z,13Z,16Z,19Z)); TG(20:1(11Z)/O-18:0/22:6(4Z,7Z,10Z,13Z,16Z,19Z)); TG(20:3(5Z,8Z,11Z)/14:0/20:3(5Z,8Z,11Z)); TG(20:3(5Z,8Z,11Z)/14:0/22:1(13Z)); TG(20:3(5Z,8Z,11Z)/14:0/24:1(15Z)); TG(20:3(5Z,8Z,11Z)/14:0/18:2(9Z,12Z)); TG(20:3(5Z,8Z,11Z)/14:0/18:3(6Z,9Z,12Z)); TG(20:3(5Z,8Z,11Z)/14:0/20:2n6); TG(20:3(5Z,8Z,11Z)/14:0/20:3n6); TG(20:3(5Z,8Z,11Z)/14:0/20:4(5Z,8Z,11Z,14Z)); TG(20:3(5Z,8Z,11Z)/14:0/22:2(13Z,16Z)); TG(20:3(5Z,8Z,11Z)/14:0/22:4(7Z,10Z,13Z,16Z)); TG(20:3(5Z,8Z,11Z)/14:0/22:5(4Z,7Z,10Z,13Z,16Z)); TG(20:3(5Z,8Z,11Z)/14:0/18:3(9Z,12Z,15Z)); TG(20:3(5Z,8Z,11Z)/14:0/18:4(6Z,9Z,12Z,15Z)); TG(20:3(5Z,8Z,11Z)/14:0/20:4(8Z,11Z,14Z,17Z)); TG(20:3(5Z,8Z,11Z)/14:0/20:5(5Z,8Z,11Z,14Z,17Z)); TG(20:3(5Z,8Z,11Z)/14:0/22:5(7Z,10Z,13Z,16Z,19Z)); TG(20:3(5Z,8Z,11Z)/14:0/22:6(4Z,7Z,10Z,13Z,16Z,19Z)); TG(20:3(5Z,8Z,11Z)/14:0/O-18:0); TG(20:3(5Z,8Z,11Z)/15:0/20:3(5Z,8Z,11Z)); TG(20:3(5Z,8Z,11Z)/15:0/22:1(13Z)); TG(20:3(5Z,8Z,11Z)/15:0/24:1(15Z)); TG(20:3(5Z,8Z,11Z)/15:0/18:2(9Z,12Z)); TG(20:3(5Z,8Z,11Z)/15:0/18:3(6Z,9Z,12Z)); TG(20:3(5Z,8Z,11Z)/15:0/20:2n6); TG(20:3(5Z,8Z,11Z)/15:0/20:3n6); TG(20:3(5Z,8Z,11Z)/15:0/20:4(5Z,8Z,11Z,14Z)); TG(20:3(5Z,8Z,11Z)/15:0/22:2(13Z,16Z)); TG(20:3(5Z,8Z,11Z)/15:0/22:4(7Z,10Z,13Z,16Z)); TG(20:3(5Z,8Z,11Z)/15:0/22:5(4Z,7Z,10Z,13Z,16Z)); TG(20:3(5Z,8Z,11Z)/15:0/18:3(9Z,12Z,15Z)); TG(20:3(5Z,8Z,11Z)/15:0/18:4(6Z,9Z,12Z,15Z)); TG(20:3(5Z,8Z,11Z)/15:0/20:4(8Z,11Z,14Z,17Z)); TG(20:3(5Z,8Z,11Z)/15:0/20:5(5Z,8Z,11Z,14Z,17Z)); TG(20:3(5Z,8Z,11Z)/15:0/22:5(7Z,10Z,13Z,16Z,19Z)); TG(20:3(5Z,8Z,11Z)/15:0/22:6(4Z,7Z,10Z,13Z,16Z,19Z)); TG(20:3(5Z,8Z,11Z)/15:0/O-18:0); TG(20:3(5Z,8Z,11Z)/16:0/20:3(5Z,8Z,11Z)); TG(20:3(5Z,8Z,11Z)/16:0/22:1(13Z)); TG(20:3(5Z,8Z,11Z)/16:0/24:1(15Z)); TG(20:3(5Z,8Z,11Z)/16:0/18:2(9Z,12Z)); TG(20:3(5Z,8Z,11Z)/16:0/18:3(6Z,9Z,12Z)); TG(20:3(5Z,8Z,11Z)/16:0/20:2n6); TG(20:3(5Z,8Z,11Z)/16:0/20:3n6); TG(20:3(5Z,8Z,11Z)/16:0/20:4(5Z,8Z,11Z,14Z)); TG(20:3(5Z,8Z,11Z)/16:0/22:2(13Z,16Z)); TG(20:3(5Z,8Z,11Z)/16:0/22:4(7Z,10Z,13Z,16Z)); TG(20:3(5Z,8Z,11Z)/16:0/22:5(4Z,7Z,10Z,13Z,16Z)); TG(20:3(5Z,8Z,11Z)/16:0/18:3(9Z,12Z,15Z)); TG(20:3(5Z,8Z,11Z)/16:0/18:4(6Z,9Z,12Z,15Z)); TG(20:3(5Z,8Z,11Z)/16:0/20:4(8Z,11Z,14Z,17Z)); TG(20:3(5Z,8Z,11Z)/16:0/20:5(5Z,8Z,11Z,14Z,17Z)); TG(20:3(5Z,8Z,11Z)/16:0/22:5(7Z,10Z,13Z,16Z,19Z)); TG(20:3(5Z,8Z,11Z)/16:0/22:6(4Z,7Z,10Z,13Z,16Z,19Z)); TG(20:3(5Z,8Z,11Z)/16:0/O-18:0); TG(20:3(5Z,8Z,11Z)/18:0/20:3(5Z,8Z,11Z)); TG(20:3(5Z,8Z,11Z)/18:0/22:1(13Z)); TG(20:3(5Z,8Z,11Z)/18:0/24:1(15Z)); TG(20:3(5Z,8Z,11Z)/18:0/18:2(9Z,12Z)); TG(20:3(5Z,8Z,11Z)/18:0/18:3(6Z,9Z,12Z)); TG(20:3(5Z,8Z,11Z)/18:0/20:2n6); TG(20:3(5Z,8Z,11Z)/18:0/20:3n6); TG(20:3(5Z,8Z,11Z)/18:0/20:4(5Z,8Z,11Z,14Z)); TG(20:3(5Z,8Z,11Z)/18:0/22:2(13Z,16Z)); TG(20:3(5Z,8Z,11Z)/18:0/22:4(7Z,10Z,13Z,16Z)); TG(20:3(5Z,8Z,11Z)/18:0/22:5(4Z,7Z,10Z,13Z,16Z)); TG(20:3(5Z,8Z,11Z)/18:0/18:3(9Z,12Z,15Z)); TG(20:3(5Z,8Z,11Z)/18:0/18:4(6Z,9Z,12Z,15Z)); TG(20:3(5Z,8Z,11Z)/18:0/20:4(8Z,11Z,14Z,17Z)); TG(20:3(5Z,8Z,11Z)/18:0/20:5(5Z,8Z,11Z,14Z,17Z)); TG(20:3(5Z,8Z,11Z)/18:0/22:5(7Z,10Z,13Z,16Z,19Z)); TG(20:3(5Z,8Z,11Z)/18:0/22:6(4Z,7Z,10Z,13Z,16Z,19Z)); TG(20:3(5Z,8Z,11Z)/18:0/O-18:0); TG(20:3(5Z,8Z,11Z)/20:0/20:3(5Z,8Z,11Z)); TG(20:3(5Z,8Z,11Z)/20:0/22:1(13Z)); TG(20:3(5Z,8Z,11Z)/20:0/24:1(15Z)); TG(20:3(5Z,8Z,11Z)/20:0/18:2(9Z,12Z)); TG(20:3(5Z,8Z,11Z)/20:0/18:3(6Z,9Z,12Z)); TG(20:3(5Z,8Z,11Z)/20:0/20:2n6); TG(20:3(5Z,8Z,11Z)/20:0/20:3n6); TG(20:3(5Z,8Z,11Z)/20:0/20:4(5Z,8Z,11Z,14Z)); TG(20:3(5Z,8Z,11Z)/20:0/22:2(13Z,16Z)); TG(20:3(5Z,8Z,11Z)/20:0/22:4(7Z,10Z,13Z,16Z)); TG(20:3(5Z,8Z,11Z)/20:0/22:5(4Z,7Z,10Z,13Z,16Z)); TG(20:3(5Z,8Z,11Z)/20:0/18:3(9Z,12Z,15Z)); TG(20:3(5Z,8Z,11Z)/20:0/18:4(6Z,9Z,12Z,15Z)); TG(20:3(5Z,8Z,11Z)/20:0/20:4(8Z,11Z,14Z,17Z)); TG(20:3(5Z,8Z,11Z)/20:0/20:5(5Z,8Z,11Z,14Z,17Z)); TG(20:3(5Z,8Z,11Z)/20:0/22:5(7Z,10Z,13Z,16Z,19Z)); TG(20:3(5Z,8Z,11Z)/20:0/22:6(4Z,7Z,10Z,13Z,16Z,19Z)); TG(20:3(5Z,8Z,11Z)/20:0/O-18:0); TG(20:3(5Z,8Z,11Z)/22:0/20:3(5Z,8Z,11Z)); TG(20:3(5Z,8Z,11Z)/22:0/22:1(13Z)); TG(20:3(5Z,8Z,11Z)/22:0/24:1(15Z)); TG(20:3(5Z,8Z,11Z)/22:0/18:2(9Z,12Z)); TG(20:3(5Z,8Z,11Z)/22:0/18:3(6Z,9Z,12Z)); TG(20:3(5Z,8Z,11Z)/22:0/20:2n6); TG(20:3(5Z,8Z,11Z)/22:0/20:3n6); TG(20:3(5Z,8Z,11Z)/22:0/20:4(5Z,8Z,11Z,14Z)); TG(20:3(5Z,8Z,11Z)/22:0/22:2(13Z,16Z)); TG(20:3(5Z,8Z,11Z)/22:0/22:4(7Z,10Z,13Z,16Z)); TG(20:3(5Z,8Z,11Z)/22:0/22:5(4Z,7Z,10Z,13Z,16Z)); TG(20:3(5Z,8Z,11Z)/22:0/18:3(9Z,12Z,15Z)); TG(20:3(5Z,8Z,11Z)/22:0/18:4(6Z,9Z,12Z,15Z)); TG(20:3(5Z,8Z,11Z)/22:0/20:4(8Z,11Z,14Z,17Z)); TG(20:3(5Z,8Z,11Z)/22:0/20:5(5Z,8Z,11Z,14Z,17Z)); TG(20:3(5Z,8Z,11Z)/22:0/22:5(7Z,10Z,13Z,16Z,19Z)); TG(20:3(5Z,8Z,11Z)/22:0/22:6(4Z,7Z,10Z,13Z,16Z,19Z)); TG(20:3(5Z,8Z,11Z)/22:0/O-18:0); TG(20:3(5Z,8Z,11Z)/24:0/20:3(5Z,8Z,11Z)); TG(20:3(5Z,8Z,11Z)/24:0/22:1(13Z)); TG(20:3(5Z,8Z,11Z)/24:0/24:1(15Z)); TG(20:3(5Z,8Z,11Z)/24:0/18:2(9Z,12Z)); TG(20:3(5Z,8Z,11Z)/24:0/18:3(6Z,9Z,12Z)); TG(20:3(5Z,8Z,11Z)/24:0/20:2n6); TG(20:3(5Z,8Z,11Z)/24:0/20:3n6); TG(20:3(5Z,8Z,11Z)/24:0/20:4(5Z,8Z,11Z,14Z)); TG(20:3(5Z,8Z,11Z)/24:0/22:2(13Z,16Z)); TG(20:3(5Z,8Z,11Z)/24:0/22:4(7Z,10Z,13Z,16Z)); TG(20:3(5Z,8Z,11Z)/24:0/22:5(4Z,7Z,10Z,13Z,16Z)); TG(20:3(5Z,8Z,11Z)/24:0/18:3(9Z,12Z,15Z)); TG(20:3(5Z,8Z,11Z)/24:0/18:4(6Z,9Z,12Z,15Z)); TG(20:3(5Z,8Z,11Z)/24:0/20:4(8Z,11Z,14Z,17Z)); TG(20:3(5Z,8Z,11Z)/24:0/20:5(5Z,8Z,11Z,14Z,17Z)); TG(20:3(5Z,8Z,11Z)/24:0/22:5(7Z,10Z,13Z,16Z,19Z)); TG(20:3(5Z,8Z,11Z)/24:0/22:6(4Z,7Z,10Z,13Z,16Z,19Z)); TG(20:3(5Z,8Z,11Z)/24:0/O-18:0); TG(20:3(5Z,8Z,11Z)/14:1(9Z)/20:3(5Z,8Z,11Z)); TG(20:3(5Z,8Z,11Z)/14:1(9Z)/22:1(13Z)); TG(20:3(5Z,8Z,11Z)/14:1(9Z)/24:1(15Z)); TG(20:3(5Z,8Z,11Z)/14:1(9Z)/18:2(9Z,12Z)); TG(20:3(5Z,8Z,11Z)/14:1(9Z)/18:3(6Z,9Z,12Z)); TG(20:3(5Z,8Z,11Z)/14:1(9Z)/20:2n6); TG(20:3(5Z,8Z,11Z)/14:1(9Z)/20:3n6); TG(20:3(5Z,8Z,11Z)/14:1(9Z)/20:4(5Z,8Z,11Z,14Z)); TG(20:3(5Z,8Z,11Z)/14:1(9Z)/22:2(13Z,16Z)); TG(20:3(5Z,8Z,11Z)/14:1(9Z)/22:4(7Z,10Z,13Z,16Z)); TG(20:3(5Z,8Z,11Z)/14:1(9Z)/22:5(4Z,7Z,10Z,13Z,16Z)); TG(20:3(5Z,8Z,11Z)/14:1(9Z)/18:3(9Z,12Z,15Z)); TG(20:3(5Z,8Z,11Z)/14:1(9Z)/18:4(6Z,9Z,12Z,15Z)); TG(20:3(5Z,8Z,11Z)/14:1(9Z)/20:4(8Z,11Z,14Z,17Z)); TG(20:3(5Z,8Z,11Z)/14:1(9Z)/20:5(5Z,8Z,11Z,14Z,17Z)); TG(20:3(5Z,8Z,11Z)/14:1(9Z)/22:5(7Z,10Z,13Z,16Z,19Z)); TG(20:3(5Z,8Z,11Z)/14:1(9Z)/22:6(4Z,7Z,10Z,13Z,16Z,19Z)); TG(20:3(5Z,8Z,11Z)/14:1(9Z)/O-18:0); TG(20:3(5Z,8Z,11Z)/16:1(9Z)/20:3(5Z,8Z,11Z)); TG(20:3(5Z,8Z,11Z)/16:1(9Z)/22:1(13Z)); TG(20:3(5Z,8Z,11Z)/16:1(9Z)/24:1(15Z)); TG(20:3(5Z,8Z,11Z)/16:1(9Z)/18:2(9Z,12Z)); TG(20:3(5Z,8Z,11Z)/16:1(9Z)/18:3(6Z,9Z,12Z)); TG(20:3(5Z,8Z,11Z)/16:1(9Z)/20:2n6); TG(20:3(5Z,8Z,11Z)/16:1(9Z)/20:3n6); TG(20:3(5Z,8Z,11Z)/16:1(9Z)/20:4(5Z,8Z,11Z,14Z)); TG(20:3(5Z,8Z,11Z)/16:1(9Z)/22:2(13Z,16Z)); TG(20:3(5Z,8Z,11Z)/16:1(9Z)/22:4(7Z,10Z,13Z,16Z)); TG(20:3(5Z,8Z,11Z)/16:1(9Z)/22:5(4Z,7Z,10Z,13Z,16Z)); TG(20:3(5Z,8Z,11Z)/16:1(9Z)/18:3(9Z,12Z,15Z)); TG(20:3(5Z,8Z,11Z)/16:1(9Z)/18:4(6Z,9Z,12Z,15Z)); TG(20:3(5Z,8Z,11Z)/16:1(9Z)/20:4(8Z,11Z,14Z,17Z)); TG(20:3(5Z,8Z,11Z)/16:1(9Z)/20:5(5Z,8Z,11Z,14Z,17Z)); TG(20:3(5Z,8Z,11Z)/16:1(9Z)/22:5(7Z,10Z,13Z,16Z,19Z)); TG(20:3(5Z,8Z,11Z)/16:1(9Z)/22:6(4Z,7Z,10Z,13Z,16Z,19Z)); TG(20:3(5Z,8Z,11Z)/16:1(9Z)/O-18:0); TG(20:3(5Z,8Z,11Z)/18:1(11Z)/20:3(5Z,8Z,11Z)); TG(20:3(5Z,8Z,11Z)/18:1(11Z)/22:1(13Z)); TG(20:3(5Z,8Z,11Z)/18:1(11Z)/24:1(15Z)); TG(20:3(5Z,8Z,11Z)/18:1(11Z)/18:2(9Z,12Z)); TG(20:3(5Z,8Z,11Z)/18:1(11Z)/18:3(6Z,9Z,12Z)); TG(20:3(5Z,8Z,11Z)/18:1(11Z)/20:2n6); TG(20:3(5Z,8Z,11Z)/18:1(11Z)/20:3n6); TG(20:3(5Z,8Z,11Z)/18:1(11Z)/20:4(5Z,8Z,11Z,14Z)); TG(20:3(5Z,8Z,11Z)/18:1(11Z)/22:2(13Z,16Z)); TG(20:3(5Z,8Z,11Z)/18:1(11Z)/22:4(7Z,10Z,13Z,16Z)); TG(20:3(5Z,8Z,11Z)/18:1(11Z)/22:5(4Z,7Z,10Z,13Z,16Z)); TG(20:3(5Z,8Z,11Z)/18:1(11Z)/18:3(9Z,12Z,15Z)); TG(20:3(5Z,8Z,11Z)/18:1(11Z)/18:4(6Z,9Z,12Z,15Z)); TG(20:3(5Z,8Z,11Z)/18:1(11Z)/20:4(8Z,11Z,14Z,17Z)); TG(20:3(5Z,8Z,11Z)/18:1(11Z)/20:5(5Z,8Z,11Z,14Z,17Z)); TG(20:3(5Z,8Z,11Z)/18:1(11Z)/22:5(7Z,10Z,13Z,16Z,19Z)); TG(20:3(5Z,8Z,11Z)/18:1(11Z)/22:6(4Z,7Z,10Z,13Z,16Z,19Z)); TG(20:3(5Z,8Z,11Z)/18:1(11Z)/O-18:0); TG(20:3(5Z,8Z,11Z)/18:1(9Z)/20:3(5Z,8Z,11Z)); TG(20:3(5Z,8Z,11Z)/18:1(9Z)/22:1(13Z)); TG(20:3(5Z,8Z,11Z)/18:1(9Z)/24:1(15Z)); TG(20:3(5Z,8Z,11Z)/18:1(9Z)/18:2(9Z,12Z)); TG(20:3(5Z,8Z,11Z)/18:1(9Z)/18:3(6Z,9Z,12Z)); TG(20:3(5Z,8Z,11Z)/18:1(9Z)/20:2n6); TG(20:3(5Z,8Z,11Z)/18:1(9Z)/20:3n6); TG(20:3(5Z,8Z,11Z)/18:1(9Z)/20:4(5Z,8Z,11Z,14Z)); TG(20:3(5Z,8Z,11Z)/18:1(9Z)/22:2(13Z,16Z)); TG(20:3(5Z,8Z,11Z)/18:1(9Z)/22:4(7Z,10Z,13Z,16Z)); TG(20:3(5Z,8Z,11Z)/18:1(9Z)/22:5(4Z,7Z,10Z,13Z,16Z)); TG(20:3(5Z,8Z,11Z)/18:1(9Z)/18:3(9Z,12Z,15Z)); TG(20:3(5Z,8Z,11Z)/18:1(9Z)/18:4(6Z,9Z,12Z,15Z)); TG(20:3(5Z,8Z,11Z)/18:1(9Z)/20:4(8Z,11Z,14Z,17Z)); TG(20:3(5Z,8Z,11Z)/18:1(9Z)/20:5(5Z,8Z,11Z,14Z,17Z)); TG(20:3(5Z,8Z,11Z)/18:1(9Z)/22:5(7Z,10Z,13Z,16Z,19Z)); TG(20:3(5Z,8Z,11Z)/18:1(9Z)/22:6(4Z,7Z,10Z,13Z,16Z,19Z)); TG(20:3(5Z,8Z,11Z)/18:1(9Z)/O-18:0); TG(20:3(5Z,8Z,11Z)/20:1(11Z)/20:3(5Z,8Z,11Z)); TG(20:3(5Z,8Z,11Z)/20:1(11Z)/22:1(13Z)); TG(20:3(5Z,8Z,11Z)/20:1(11Z)/24:1(15Z)); TG(20:3(5Z,8Z,11Z)/20:1(11Z)/18:2(9Z,12Z)); TG(20:3(5Z,8Z,11Z)/20:1(11Z)/18:3(6Z,9Z,12Z)); TG(20:3(5Z,8Z,11Z)/20:1(11Z)/20:2n6); TG(20:3(5Z,8Z,11Z)/20:1(11Z)/20:3n6); TG(20:3(5Z,8Z,11Z)/20:1(11Z)/20:4(5Z,8Z,11Z,14Z)); TG(20:3(5Z,8Z,11Z)/20:1(11Z)/22:2(13Z,16Z)); TG(20:3(5Z,8Z,11Z)/20:1(11Z)/22:4(7Z,10Z,13Z,16Z)); TG(20:3(5Z,8Z,11Z)/20:1(11Z)/22:5(4Z,7Z,10Z,13Z,16Z)); TG(20:3(5Z,8Z,11Z)/20:1(11Z)/18:3(9Z,12Z,15Z)); TG(20:3(5Z,8Z,11Z)/20:1(11Z)/18:4(6Z,9Z,12Z,15Z)); TG(20:3(5Z,8Z,11Z)/20:1(11Z)/20:4(8Z,11Z,14Z,17Z)); TG(20:3(5Z,8Z,11Z)/20:1(11Z)/20:5(5Z,8Z,11Z,14Z,17Z)); TG(20:3(5Z,8Z,11Z)/20:1(11Z)/22:5(7Z,10Z,13Z,16Z,19Z)); TG(20:3(5Z,8Z,11Z)/20:1(11Z)/22:6(4Z,7Z,10Z,13Z,16Z,19Z)); TG(20:3(5Z,8Z,11Z)/20:1(11Z)/O-18:0); TG(20:3(5Z,8Z,11Z)/20:3(5Z,8Z,11Z)/20:3(5Z,8Z,11Z)); TG(20:3(5Z,8Z,11Z)/20:3(5Z,8Z,11Z)/22:1(13Z)); TG(20:3(5Z,8Z,11Z)/20:3(5Z,8Z,11Z)/24:1(15Z)); TG(20:3(5Z,8Z,11Z)/20:3(5Z,8Z,11Z)/18:2(9Z,12Z)); TG(20:3(5Z,8Z,11Z)/20:3(5Z,8Z,11Z)/18:3(6Z,9Z,12Z)); TG(20:3(5Z,8Z,11Z)/20:3(5Z,8Z,11Z)/20:2n6); TG(20:3(5Z,8Z,11Z)/20:3(5Z,8Z,11Z)/20:3n6); TG(20:3(5Z,8Z,11Z)/20:3(5Z,8Z,11Z)/20:4(5Z,8Z,11Z,14Z)); TG(20:3(5Z,8Z,11Z)/20:3(5Z,8Z,11Z)/22:2(13Z,16Z)); TG(20:3(5Z,8Z,11Z)/20:3(5Z,8Z,11Z)/22:4(7Z,10Z,13Z,16Z)); TG(20:3(5Z,8Z,11Z)/20:3(5Z,8Z,11Z)/22:5(4Z,7Z,10Z,13Z,16Z)); TG(20:3(5Z,8Z,11Z)/20:3(5Z,8Z,11Z)/18:3(9Z,12Z,15Z)); TG(20:3(5Z,8Z,11Z)/20:3(5Z,8Z,11Z)/18:4(6Z,9Z,12Z,15Z)); TG(20:3(5Z,8Z,11Z)/20:3(5Z,8Z,11Z)/20:4(8Z,11Z,14Z,17Z)); TG(20:3(5Z,8Z,11Z)/20:3(5Z,8Z,11Z)/20:5(5Z,8Z,11Z,14Z,17Z)); TG(20:3(5Z,8Z,11Z)/20:3(5Z,8Z,11Z)/22:5(7Z,10Z,13Z,16Z,19Z)); TG(20:3(5Z,8Z,11Z)/20:3(5Z,8Z,11Z)/22:6(4Z,7Z,10Z,13Z,16Z,19Z)); TG(20:3(5Z,8Z,11Z)/20:3(5Z,8Z,11Z)/O-18:0); TG(20:3(5Z,8Z,11Z)/22:1(13Z)/20:3(5Z,8Z,11Z)); TG(20:3(5Z,8Z,11Z)/22:1(13Z)/22:1(13Z)); TG(20:3(5Z,8Z,11Z)/22:1(13Z)/24:1(15Z)); TG(20:3(5Z,8Z,11Z)/22:1(13Z)/18:2(9Z,12Z)); TG(20:3(5Z,8Z,11Z)/22:1(13Z)/18:3(6Z,9Z,12Z)); TG(20:3(5Z,8Z,11Z)/22:1(13Z)/20:2n6); TG(20:3(5Z,8Z,11Z)/22:1(13Z)/20:3n6); TG(20:3(5Z,8Z,11Z)/22:1(13Z)/20:4(5Z,8Z,11Z,14Z)); TG(20:3(5Z,8Z,11Z)/22:1(13Z)/22:2(13Z,16Z)); TG(20:3(5Z,8Z,11Z)/22:1(13Z)/22:4(7Z,10Z,13Z,16Z)); TG(20:3(5Z,8Z,11Z)/22:1(13Z)/22:5(4Z,7Z,10Z,13Z,16Z)); TG(20:3(5Z,8Z,11Z)/22:1(13Z)/18:3(9Z,12Z,15Z)); TG(20:3(5Z,8Z,11Z)/22:1(13Z)/18:4(6Z,9Z,12Z,15Z)); TG(20:3(5Z,8Z,11Z)/22:1(13Z)/20:4(8Z,11Z,14Z,17Z)); TG(20:3(5Z,8Z,11Z)/22:1(13Z)/20:5(5Z,8Z,11Z,14Z,17Z)); TG(20:3(5Z,8Z,11Z)/22:1(13Z)/22:5(7Z,10Z,13Z,16Z,19Z)); TG(20:3(5Z,8Z,11Z)/22:1(13Z)/22:6(4Z,7Z,10Z,13Z,16Z,19Z)); TG(20:3(5Z,8Z,11Z)/22:1(13Z)/O-18:0); TG(20:3(5Z,8Z,11Z)/24:1(15Z)/20:3(5Z,8Z,11Z)); TG(20:3(5Z,8Z,11Z)/24:1(15Z)/22:1(13Z)); TG(20:3(5Z,8Z,11Z)/24:1(15Z)/24:1(15Z)); TG(20:3(5Z,8Z,11Z)/24:1(15Z)/18:2(9Z,12Z)); TG(20:3(5Z,8Z,11Z)/24:1(15Z)/18:3(6Z,9Z,12Z)); TG(20:3(5Z,8Z,11Z)/24:1(15Z)/20:2n6); TG(20:3(5Z,8Z,11Z)/24:1(15Z)/20:3n6); TG(20:3(5Z,8Z,11Z)/24:1(15Z)/20:4(5Z,8Z,11Z,14Z)); TG(20:3(5Z,8Z,11Z)/24:1(15Z)/22:2(13Z,16Z)); TG(20:3(5Z,8Z,11Z)/24:1(15Z)/22:4(7Z,10Z,13Z,16Z)); TG(20:3(5Z,8Z,11Z)/24:1(15Z)/22:5(4Z,7Z,10Z,13Z,16Z)); TG(20:3(5Z,8Z,11Z)/24:1(15Z)/18:3(9Z,12Z,15Z)); TG(20:3(5Z,8Z,11Z)/24:1(15Z)/18:4(6Z,9Z,12Z,15Z)); TG(20:3(5Z,8Z,11Z)/24:1(15Z)/20:4(8Z,11Z,14Z,17Z)); TG(20:3(5Z,8Z,11Z)/24:1(15Z)/20:5(5Z,8Z,11Z,14Z,17Z)); TG(20:3(5Z,8Z,11Z)/24:1(15Z)/22:5(7Z,10Z,13Z,16Z,19Z)); TG(20:3(5Z,8Z,11Z)/24:1(15Z)/22:6(4Z,7Z,10Z,13Z,16Z,19Z)); TG(20:3(5Z,8Z,11Z)/24:1(15Z)/O-18:0); TG(20:3(5Z,8Z,11Z)/18:2(9Z,12Z)/20:3(5Z,8Z,11Z)); TG(20:3(5Z,8Z,11Z)/18:2(9Z,12Z)/22:1(13Z)); TG(20:3(5Z,8Z,11Z)/18:2(9Z,12Z)/24:1(15Z)); TG(20:3(5Z,8Z,11Z)/18:2(9Z,12Z)/18:2(9Z,12Z)); TG(20:3(5Z,8Z,11Z)/18:2(9Z,12Z)/18:3(6Z,9Z,12Z)); TG(20:3(5Z,8Z,11Z)/18:2(9Z,12Z)/20:2n6); TG(20:3(5Z,8Z,11Z)/18:2(9Z,12Z)/20:3n6); TG(20:3(5Z,8Z,11Z)/18:2(9Z,12Z)/20:4(5Z,8Z,11Z,14Z)); TG(20:3(5Z,8Z,11Z)/18:2(9Z,12Z)/22:2(13Z,16Z)); TG(20:3(5Z,8Z,11Z)/18:2(9Z,12Z)/22:4(7Z,10Z,13Z,16Z)); TG(20:3(5Z,8Z,11Z)/18:2(9Z,12Z)/22:5(4Z,7Z,10Z,13Z,16Z)); TG(20:3(5Z,8Z,11Z)/18:2(9Z,12Z)/18:3(9Z,12Z,15Z)); TG(20:3(5Z,8Z,11Z)/18:2(9Z,12Z)/18:4(6Z,9Z,12Z,15Z)); TG(20:3(5Z,8Z,11Z)/18:2(9Z,12Z)/20:4(8Z,11Z,14Z,17Z)); TG(20:3(5Z,8Z,11Z)/18:2(9Z,12Z)/20:5(5Z,8Z,11Z,14Z,17Z)); TG(20:3(5Z,8Z,11Z)/18:2(9Z,12Z)/22:5(7Z,10Z,13Z,16Z,19Z)); TG(20:3(5Z,8Z,11Z)/18:2(9Z,12Z)/22:6(4Z,7Z,10Z,13Z,16Z,19Z)); TG(20:3(5Z,8Z,11Z)/18:2(9Z,12Z)/O-18:0); TG(20:3(5Z,8Z,11Z)/18:3(6Z,9Z,12Z)/20:3(5Z,8Z,11Z)); TG(20:3(5Z,8Z,11Z)/18:3(6Z,9Z,12Z)/22:1(13Z)); TG(20:3(5Z,8Z,11Z)/18:3(6Z,9Z,12Z)/24:1(15Z)); TG(20:3(5Z,8Z,11Z)/18:3(6Z,9Z,12Z)/18:2(9Z,12Z)); TG(20:3(5Z,8Z,11Z)/18:3(6Z,9Z,12Z)/18:3(6Z,9Z,12Z)); TG(20:3(5Z,8Z,11Z)/18:3(6Z,9Z,12Z)/20:2n6); TG(20:3(5Z,8Z,11Z)/18:3(6Z,9Z,12Z)/20:3n6); TG(20:3(5Z,8Z,11Z)/18:3(6Z,9Z,12Z)/20:4(5Z,8Z,11Z,14Z)); TG(20:3(5Z,8Z,11Z)/18:3(6Z,9Z,12Z)/22:2(13Z,16Z)); TG(20:3(5Z,8Z,11Z)/18:3(6Z,9Z,12Z)/22:4(7Z,10Z,13Z,16Z)); TG(20:3(5Z,8Z,11Z)/18:3(6Z,9Z,12Z)/22:5(4Z,7Z,10Z,13Z,16Z)); TG(20:3(5Z,8Z,11Z)/18:3(6Z,9Z,12Z)/18:3(9Z,12Z,15Z)); TG(20:3(5Z,8Z,11Z)/18:3(6Z,9Z,12Z)/18:4(6Z,9Z,12Z,15Z)); TG(20:3(5Z,8Z,11Z)/18:3(6Z,9Z,12Z)/20:4(8Z,11Z,14Z,17Z)); TG(20:3(5Z,8Z,11Z)/18:3(6Z,9Z,12Z)/20:5(5Z,8Z,11Z,14Z,17Z)); TG(20:3(5Z,8Z,11Z)/18:3(6Z,9Z,12Z)/22:5(7Z,10Z,13Z,16Z,19Z)); TG(20:3(5Z,8Z,11Z)/18:3(6Z,9Z,12Z)/22:6(4Z,7Z,10Z,13Z,16Z,19Z)); TG(20:3(5Z,8Z,11Z)/18:3(6Z,9Z,12Z)/O-18:0); TG(20:3(5Z,8Z,11Z)/20:2n6/20:3(5Z,8Z,11Z)); TG(20:3(5Z,8Z,11Z)/20:2n6/22:1(13Z)); TG(20:3(5Z,8Z,11Z)/20:2n6/24:1(15Z)); TG(20:3(5Z,8Z,11Z)/20:2n6/18:2(9Z,12Z)); TG(20:3(5Z,8Z,11Z)/20:2n6/18:3(6Z,9Z,12Z)); TG(20:3(5Z,8Z,11Z)/20:2n6/20:2n6); TG(20:3(5Z,8Z,11Z)/20:2n6/20:3n6); TG(20:3(5Z,8Z,11Z)/20:2n6/20:4(5Z,8Z,11Z,14Z)); TG(20:3(5Z,8Z,11Z)/20:2n6/22:2(13Z,16Z)); TG(20:3(5Z,8Z,11Z)/20:2n6/22:4(7Z,10Z,13Z,16Z)); TG(20:3(5Z,8Z,11Z)/20:2n6/22:5(4Z,7Z,10Z,13Z,16Z)); TG(20:3(5Z,8Z,11Z)/20:2n6/18:3(9Z,12Z,15Z)); TG(20:3(5Z,8Z,11Z)/20:2n6/18:4(6Z,9Z,12Z,15Z)); TG(20:3(5Z,8Z,11Z)/20:2n6/20:4(8Z,11Z,14Z,17Z)); TG(20:3(5Z,8Z,11Z)/20:2n6/20:5(5Z,8Z,11Z,14Z,17Z)); TG(20:3(5Z,8Z,11Z)/20:2n6/22:5(7Z,10Z,13Z,16Z,19Z)); TG(20:3(5Z,8Z,11Z)/20:2n6/22:6(4Z,7Z,10Z,13Z,16Z,19Z)); TG(20:3(5Z,8Z,11Z)/20:2n6/O-18:0); TG(20:3(5Z,8Z,11Z)/20:3n6/20:3(5Z,8Z,11Z)); TG(20:3(5Z,8Z,11Z)/20:3n6/22:1(13Z)); TG(20:3(5Z,8Z,11Z)/20:3n6/24:1(15Z)); TG(20:3(5Z,8Z,11Z)/20:3n6/18:2(9Z,12Z)); TG(20:3(5Z,8Z,11Z)/20:3n6/18:3(6Z,9Z,12Z)); TG(20:3(5Z,8Z,11Z)/20:3n6/20:2n6); TG(20:3(5Z,8Z,11Z)/20:3n6/20:3n6); TG(20:3(5Z,8Z,11Z)/20:3n6/20:4(5Z,8Z,11Z,14Z)); TG(20:3(5Z,8Z,11Z)/20:3n6/22:2(13Z,16Z)); TG(20:3(5Z,8Z,11Z)/20:3n6/22:4(7Z,10Z,13Z,16Z)); TG(20:3(5Z,8Z,11Z)/20:3n6/22:5(4Z,7Z,10Z,13Z,16Z)); TG(20:3(5Z,8Z,11Z)/20:3n6/18:3(9Z,12Z,15Z)); TG(20:3(5Z,8Z,11Z)/20:3n6/18:4(6Z,9Z,12Z,15Z)); TG(20:3(5Z,8Z,11Z)/20:3n6/20:4(8Z,11Z,14Z,17Z)); TG(20:3(5Z,8Z,11Z)/20:3n6/20:5(5Z,8Z,11Z,14Z,17Z)); TG(20:3(5Z,8Z,11Z)/20:3n6/22:5(7Z,10Z,13Z,16Z,19Z)); TG(20:3(5Z,8Z,11Z)/20:3n6/22:6(4Z,7Z,10Z,13Z,16Z,19Z)); TG(20:3(5Z,8Z,11Z)/20:3n6/O-18:0); TG(20:3(5Z,8Z,11Z)/20:4(5Z,8Z,11Z,14Z)/20:3(5Z,8Z,11Z)); TG(20:3(5Z,8Z,11Z)/20:4(5Z,8Z,11Z,14Z)/22:1(13Z)); TG(20:3(5Z,8Z,11Z)/20:4(5Z,8Z,11Z,14Z)/24:1(15Z)); TG(20:3(5Z,8Z,11Z)/20:4(5Z,8Z,11Z,14Z)/18:2(9Z,12Z)); TG(20:3(5Z,8Z,11Z)/20:4(5Z,8Z,11Z,14Z)/18:3(6Z,9Z,12Z)); TG(20:3(5Z,8Z,11Z)/20:4(5Z,8Z,11Z,14Z)/20:2n6); TG(20:3(5Z,8Z,11Z)/20:4(5Z,8Z,11Z,14Z)/20:3n6); TG(20:3(5Z,8Z,11Z)/20:4(5Z,8Z,11Z,14Z)/20:4(5Z,8Z,11Z,14Z)); TG(20:3(5Z,8Z,11Z)/20:4(5Z,8Z,11Z,14Z)/22:2(13Z,16Z)); TG(20:3(5Z,8Z,11Z)/20:4(5Z,8Z,11Z,14Z)/22:4(7Z,10Z,13Z,16Z)); TG(20:3(5Z,8Z,11Z)/20:4(5Z,8Z,11Z,14Z)/22:5(4Z,7Z,10Z,13Z,16Z)); TG(20:3(5Z,8Z,11Z)/20:4(5Z,8Z,11Z,14Z)/18:3(9Z,12Z,15Z)); TG(20:3(5Z,8Z,11Z)/20:4(5Z,8Z,11Z,14Z)/18:4(6Z,9Z,12Z,15Z)); TG(20:3(5Z,8Z,11Z)/20:4(5Z,8Z,11Z,14Z)/20:4(8Z,11Z,14Z,17Z)); TG(20:3(5Z,8Z,11Z)/20:4(5Z,8Z,11Z,14Z)/20:5(5Z,8Z,11Z,14Z,17Z)); TG(20:3(5Z,8Z,11Z)/20:4(5Z,8Z,11Z,14Z)/22:5(7Z,10Z,13Z,16Z,19Z)); TG(20:3(5Z,8Z,11Z)/20:4(5Z,8Z,11Z,14Z)/22:6(4Z,7Z,10Z,13Z,16Z,19Z)); TG(20:3(5Z,8Z,11Z)/20:4(5Z,8Z,11Z,14Z)/O-18:0); TG(20:3(5Z,8Z,11Z)/22:2(13Z,16Z)/20:3(5Z,8Z,11Z)); TG(20:3(5Z,8Z,11Z)/22:2(13Z,16Z)/22:1(13Z)); TG(20:3(5Z,8Z,11Z)/22:2(13Z,16Z)/24:1(15Z)); TG(20:3(5Z,8Z,11Z)/22:2(13Z,16Z)/18:2(9Z,12Z)); TG(20:3(5Z,8Z,11Z)/22:2(13Z,16Z)/18:3(6Z,9Z,12Z)); TG(20:3(5Z,8Z,11Z)/22:2(13Z,16Z)/20:2n6); TG(20:3(5Z,8Z,11Z)/22:2(13Z,16Z)/20:3n6); TG(20:3(5Z,8Z,11Z)/22:2(13Z,16Z)/20:4(5Z,8Z,11Z,14Z)); TG(20:3(5Z,8Z,11Z)/22:2(13Z,16Z)/22:2(13Z,16Z)); TG(20:3(5Z,8Z,11Z)/22:2(13Z,16Z)/22:4(7Z,10Z,13Z,16Z)); TG(20:3(5Z,8Z,11Z)/22:2(13Z,16Z)/22:5(4Z,7Z,10Z,13Z,16Z)); TG(20:3(5Z,8Z,11Z)/22:2(13Z,16Z)/18:3(9Z,12Z,15Z)); TG(20:3(5Z,8Z,11Z)/22:2(13Z,16Z)/18:4(6Z,9Z,12Z,15Z)); TG(20:3(5Z,8Z,11Z)/22:2(13Z,16Z)/20:4(8Z,11Z,14Z,17Z)); TG(20:3(5Z,8Z,11Z)/22:2(13Z,16Z)/20:5(5Z,8Z,11Z,14Z,17Z)); TG(20:3(5Z,8Z,11Z)/22:2(13Z,16Z)/22:5(7Z,10Z,13Z,16Z,19Z)); TG(20:3(5Z,8Z,11Z)/22:2(13Z,16Z)/22:6(4Z,7Z,10Z,13Z,16Z,19Z)); TG(20:3(5Z,8Z,11Z)/22:2(13Z,16Z)/O-18:0); TG(20:3(5Z,8Z,11Z)/22:4(7Z,10Z,13Z,16Z)/20:3(5Z,8Z,11Z)); TG(20:3(5Z,8Z,11Z)/22:4(7Z,10Z,13Z,16Z)/22:1(13Z)); TG(20:3(5Z,8Z,11Z)/22:4(7Z,10Z,13Z,16Z)/24:1(15Z)); TG(20:3(5Z,8Z,11Z)/22:4(7Z,10Z,13Z,16Z)/18:2(9Z,12Z)); TG(20:3(5Z,8Z,11Z)/22:4(7Z,10Z,13Z,16Z)/18:3(6Z,9Z,12Z)); TG(20:3(5Z,8Z,11Z)/22:4(7Z,10Z,13Z,16Z)/20:2n6); TG(20:3(5Z,8Z,11Z)/22:4(7Z,10Z,13Z,16Z)/20:3n6); TG(20:3(5Z,8Z,11Z)/22:4(7Z,10Z,13Z,16Z)/20:4(5Z,8Z,11Z,14Z)); TG(20:3(5Z,8Z,11Z)/22:4(7Z,10Z,13Z,16Z)/22:2(13Z,16Z)); TG(20:3(5Z,8Z,11Z)/22:4(7Z,10Z,13Z,16Z)/22:4(7Z,10Z,13Z,16Z)); TG(20:3(5Z,8Z,11Z)/22:4(7Z,10Z,13Z,16Z)/22:5(4Z,7Z,10Z,13Z,16Z)); TG(20:3(5Z,8Z,11Z)/22:4(7Z,10Z,13Z,16Z)/18:3(9Z,12Z,15Z)); TG(20:3(5Z,8Z,11Z)/22:4(7Z,10Z,13Z,16Z)/18:4(6Z,9Z,12Z,15Z)); TG(20:3(5Z,8Z,11Z)/22:4(7Z,10Z,13Z,16Z)/20:4(8Z,11Z,14Z,17Z)); TG(20:3(5Z,8Z,11Z)/22:4(7Z,10Z,13Z,16Z)/20:5(5Z,8Z,11Z,14Z,17Z)); TG(20:3(5Z,8Z,11Z)/22:4(7Z,10Z,13Z,16Z)/22:5(7Z,10Z,13Z,16Z,19Z)); TG(20:3(5Z,8Z,11Z)/22:4(7Z,10Z,13Z,16Z)/22:6(4Z,7Z,10Z,13Z,16Z,19Z)); TG(20:3(5Z,8Z,11Z)/22:4(7Z,10Z,13Z,16Z)/O-18:0); TG(20:3(5Z,8Z,11Z)/22:5(4Z,7Z,10Z,13Z,16Z)/20:3(5Z,8Z,11Z)); TG(20:3(5Z,8Z,11Z)/22:5(4Z,7Z,10Z,13Z,16Z)/22:1(13Z)); TG(20:3(5Z,8Z,11Z)/22:5(4Z,7Z,10Z,13Z,16Z)/24:1(15Z)); TG(20:3(5Z,8Z,11Z)/22:5(4Z,7Z,10Z,13Z,16Z)/18:2(9Z,12Z)); TG(20:3(5Z,8Z,11Z)/22:5(4Z,7Z,10Z,13Z,16Z)/18:3(6Z,9Z,12Z)); TG(20:3(5Z,8Z,11Z)/22:5(4Z,7Z,10Z,13Z,16Z)/20:2n6); TG(20:3(5Z,8Z,11Z)/22:5(4Z,7Z,10Z,13Z,16Z)/20:3n6); TG(20:3(5Z,8Z,11Z)/22:5(4Z,7Z,10Z,13Z,16Z)/20:4(5Z,8Z,11Z,14Z)); TG(20:3(5Z,8Z,11Z)/22:5(4Z,7Z,10Z,13Z,16Z)/22:2(13Z,16Z)); TG(20:3(5Z,8Z,11Z)/22:5(4Z,7Z,10Z,13Z,16Z)/22:4(7Z,10Z,13Z,16Z)); TG(20:3(5Z,8Z,11Z)/22:5(4Z,7Z,10Z,13Z,16Z)/22:5(4Z,7Z,10Z,13Z,16Z)); TG(20:3(5Z,8Z,11Z)/22:5(4Z,7Z,10Z,13Z,16Z)/18:3(9Z,12Z,15Z)); TG(20:3(5Z,8Z,11Z)/22:5(4Z,7Z,10Z,13Z,16Z)/18:4(6Z,9Z,12Z,15Z)); TG(20:3(5Z,8Z,11Z)/22:5(4Z,7Z,10Z,13Z,16Z)/20:4(8Z,11Z,14Z,17Z)); TG(20:3(5Z,8Z,11Z)/22:5(4Z,7Z,10Z,13Z,16Z)/20:5(5Z,8Z,11Z,14Z,17Z)); TG(20:3(5Z,8Z,11Z)/22:5(4Z,7Z,10Z,13Z,16Z)/22:5(7Z,10Z,13Z,16Z,19Z)); TG(20:3(5Z,8Z,11Z)/22:5(4Z,7Z,10Z,13Z,16Z)/22:6(4Z,7Z,10Z,13Z,16Z,19Z)); TG(20:3(5Z,8Z,11Z)/22:5(4Z,7Z,10Z,13Z,16Z)/O-18:0); TG(20:3(5Z,8Z,11Z)/18:3(9Z,12Z,15Z)/20:3(5Z,8Z,11Z)); TG(20:3(5Z,8Z,11Z)/18:3(9Z,12Z,15Z)/22:1(13Z)); TG(20:3(5Z,8Z,11Z)/18:3(9Z,12Z,15Z)/24:1(15Z)); TG(20:3(5Z,8Z,11Z)/18:3(9Z,12Z,15Z)/18:2(9Z,12Z)); TG(20:3(5Z,8Z,11Z)/18:3(9Z,12Z,15Z)/18:3(6Z,9Z,12Z)); TG(20:3(5Z,8Z,11Z)/18:3(9Z,12Z,15Z)/20:2n6); TG(20:3(5Z,8Z,11Z)/18:3(9Z,12Z,15Z)/20:3n6); TG(20:3(5Z,8Z,11Z)/18:3(9Z,12Z,15Z)/20:4(5Z,8Z,11Z,14Z)); TG(20:3(5Z,8Z,11Z)/18:3(9Z,12Z,15Z)/22:2(13Z,16Z)); TG(20:3(5Z,8Z,11Z)/18:3(9Z,12Z,15Z)/22:4(7Z,10Z,13Z,16Z)); TG(20:3(5Z,8Z,11Z)/18:3(9Z,12Z,15Z)/22:5(4Z,7Z,10Z,13Z,16Z)); TG(20:3(5Z,8Z,11Z)/18:3(9Z,12Z,15Z)/18:3(9Z,12Z,15Z)); TG(20:3(5Z,8Z,11Z)/18:3(9Z,12Z,15Z)/18:4(6Z,9Z,12Z,15Z)); TG(20:3(5Z,8Z,11Z)/18:3(9Z,12Z,15Z)/20:4(8Z,11Z,14Z,17Z)); TG(20:3(5Z,8Z,11Z)/18:3(9Z,12Z,15Z)/20:5(5Z,8Z,11Z,14Z,17Z)); TG(20:3(5Z,8Z,11Z)/18:3(9Z,12Z,15Z)/22:5(7Z,10Z,13Z,16Z,19Z)); TG(20:3(5Z,8Z,11Z)/18:3(9Z,12Z,15Z)/22:6(4Z,7Z,10Z,13Z,16Z,19Z)); TG(20:3(5Z,8Z,11Z)/18:3(9Z,12Z,15Z)/O-18:0); TG(20:3(5Z,8Z,11Z)/18:4(6Z,9Z,12Z,15Z)/20:3(5Z,8Z,11Z)); TG(20:3(5Z,8Z,11Z)/18:4(6Z,9Z,12Z,15Z)/22:1(13Z)); TG(20:3(5Z,8Z,11Z)/18:4(6Z,9Z,12Z,15Z)/24:1(15Z)); TG(20:3(5Z,8Z,11Z)/18:4(6Z,9Z,12Z,15Z)/18:2(9Z,12Z)); TG(20:3(5Z,8Z,11Z)/18:4(6Z,9Z,12Z,15Z)/18:3(6Z,9Z,12Z)); TG(20:3(5Z,8Z,11Z)/18:4(6Z,9Z,12Z,15Z)/20:2n6); TG(20:3(5Z,8Z,11Z)/18:4(6Z,9Z,12Z,15Z)/20:3n6); TG(20:3(5Z,8Z,11Z)/18:4(6Z,9Z,12Z,15Z)/20:4(5Z,8Z,11Z,14Z)); TG(20:3(5Z,8Z,11Z)/18:4(6Z,9Z,12Z,15Z)/22:2(13Z,16Z)); TG(20:3(5Z,8Z,11Z)/18:4(6Z,9Z,12Z,15Z)/22:4(7Z,10Z,13Z,16Z)); TG(20:3(5Z,8Z,11Z)/18:4(6Z,9Z,12Z,15Z)/22:5(4Z,7Z,10Z,13Z,16Z)); TG(20:3(5Z,8Z,11Z)/18:4(6Z,9Z,12Z,15Z)/18:3(9Z,12Z,15Z)); TG(20:3(5Z,8Z,11Z)/18:4(6Z,9Z,12Z,15Z)/18:4(6Z,9Z,12Z,15Z)); TG(20:3(5Z,8Z,11Z)/18:4(6Z,9Z,12Z,15Z)/20:4(8Z,11Z,14Z,17Z)); TG(20:3(5Z,8Z,11Z)/18:4(6Z,9Z,12Z,15Z)/20:5(5Z,8Z,11Z,14Z,17Z)); TG(20:3(5Z,8Z,11Z)/18:4(6Z,9Z,12Z,15Z)/22:5(7Z,10Z,13Z,16Z,19Z)); TG(20:3(5Z,8Z,11Z)/18:4(6Z,9Z,12Z,15Z)/22:6(4Z,7Z,10Z,13Z,16Z,19Z)); TG(20:3(5Z,8Z,11Z)/18:4(6Z,9Z,12Z,15Z)/O-18:0); TG(20:3(5Z,8Z,11Z)/20:4(8Z,11Z,14Z,17Z)/20:3(5Z,8Z,11Z)); TG(20:3(5Z,8Z,11Z)/20:4(8Z,11Z,14Z,17Z)/22:1(13Z)); TG(20:3(5Z,8Z,11Z)/20:4(8Z,11Z,14Z,17Z)/24:1(15Z)); TG(20:3(5Z,8Z,11Z)/20:4(8Z,11Z,14Z,17Z)/18:2(9Z,12Z)); TG(20:3(5Z,8Z,11Z)/20:4(8Z,11Z,14Z,17Z)/18:3(6Z,9Z,12Z)); TG(20:3(5Z,8Z,11Z)/20:4(8Z,11Z,14Z,17Z)/20:2n6); TG(20:3(5Z,8Z,11Z)/20:4(8Z,11Z,14Z,17Z)/20:3n6); TG(20:3(5Z,8Z,11Z)/20:4(8Z,11Z,14Z,17Z)/20:4(5Z,8Z,11Z,14Z)); TG(20:3(5Z,8Z,11Z)/20:4(8Z,11Z,14Z,17Z)/22:2(13Z,16Z)); TG(20:3(5Z,8Z,11Z)/20:4(8Z,11Z,14Z,17Z)/22:4(7Z,10Z,13Z,16Z)); TG(20:3(5Z,8Z,11Z)/20:4(8Z,11Z,14Z,17Z)/22:5(4Z,7Z,10Z,13Z,16Z))